C2R02 (sirno/niche_expansion_data): Cofactor and Prosthetic Group Biosynthesis
Organism: an organism or community that the file does not name
139 reactions and 140 genes.
The model file names no subsystems; reactions are grouped by the subsystem or pathway that their identifiers have in BiGG, VMH, KEGG or MetaCyc, so a group may be only a fragment of its pathway.

- Chorismate + L-Glutamine => 4-amino-4-deoxychorismate + L-Glutamate in the cytosol. 4-amino-4-deoxychorismate synthase (EC 2.6.1.85), encoded by SEED_fig_6666666_304726_peg_2877 or (SEED_fig_6666666_304726_peg_2877 and SEED_fig_6666666_304726_peg_3668).
- 4-amino-4-deoxychorismate => 4-Aminobenzoate + H+ + Pyruvate in the cytosol. 4-aminobenzoate synthase (EC 4.1.3.38), encoded by SEED_fig_6666666_304726_peg_2501 or SEED_fig_6666666_304726_peg_2502.
- 4-Aminobenzoate + 6-hydroxymethyl-dihydropterin pyrophosphate => Dihydropteroate + Diphosphate in the cytosol. Dihydropteroate synthase (EC 2.5.1.15), encoded by SEED_fig_6666666_304726_peg_45.
- ATP + Dihydropteroate + L-Glutamate => ADP + 7,8-Dihydrofolate + H+ + Phosphate in the cytosol. Dihydrofolate synthase (EC 6.3.2.17), encoded by SEED_fig_6666666_304726_peg_3588.
- 7,8-Dihydrofolate + H+ + NADPH <=> NADP+ + 5,6,7,8-Tetrahydrofolate in the cytosol. Dihydrofolate reductase (EC 1.5.1.3), encoded by SEED_fig_6666666_304726_peg_1047 or SEED_fig_6666666_304726_peg_4188 or SEED_fig_6666666_304726_peg_4263.
- Glyceraldehyde 3-phosphate + H+ + Pyruvate => CO2 + 1-deoxy-D-xylulose 5-phosphate in the cytosol. 1-deoxy-D-xylulose 5-phosphate synthase (EC 2.2.1.7), encoded by SEED_fig_6666666_304726_peg_4948.
- 1-deoxy-D-xylulose 5-phosphate + H+ + NADPH => 2-C-methyl-D-erythritol 4-phosphate + NADP+ in the cytosol. 1-deoxy-D-xylulose reductoisomerase (EC 1.1.1.267), encoded by SEED_fig_6666666_304726_peg_3015.
- 2-C-methyl-D-erythritol 4-phosphate + CTP + H+ => 4-(cytidine 5'-diphospho)-2-C-methyl-D-erythritol + Diphosphate in the cytosol. 2-C-methyl-D-erythritol 4-phosphate cytidylyltransferase (EC 2.7.7.60), encoded by SEED_fig_6666666_304726_peg_278.
- 4-(cytidine 5'-diphospho)-2-C-methyl-D-erythritol + ATP => 2-phospho-4-(cytidine 5'-diphospho)-2-C-methyl-D-erythritol + ADP + H+ in the cytosol. 4-(cytidine 5'-diphospho)-2-C-methyl-D-erythritol kinase (EC 2.7.1.148), encoded by SEED_fig_6666666_304726_peg_4437.
- 2-phospho-4-(cytidine 5'-diphospho)-2-C-methyl-D-erythritol => 2-C-methyl-D-erythritol 2,4-cyclodiphosphate + CMP in the cytosol. 2-C-methyl-D-erythritol 2,4-cyclodiphosphate synthase (EC 4.6.1.12), encoded by SEED_fig_6666666_304726_peg_277.
- 2-C-methyl-D-erythritol 2,4-cyclodiphosphate + NADH => 1-hydroxy-2-methyl-2-(E)-butenyl 4-diphosphate + H2O + NAD+ in the cytosol. 2C-methyl-D-erythritol 2,4 cyclodiphosphate dehydratase, encoded by SEED_fig_6666666_304726_peg_1239.
- H+ + 1-hydroxy-2-methyl-2-(E)-butenyl 4-diphosphate + NADH => Dimethylallyl diphosphate + H2O + NAD+ in the cytosol. 1-hydroxy-2-methyl-2-(E)-butenyl 4-diphosphate reductase (dmpp) (EC 1.17.1.2), encoded by SEED_fig_6666666_304726_peg_2574 or SEED_fig_6666666_304726_peg_4454.
- Dimethylallyl diphosphate + Isopentenyl diphosphate => Geranyl diphosphate + Diphosphate in the cytosol. Dimethylallyltranstransferase (EC 2.5.1.1), encoded by SEED_fig_6666666_304726_peg_4947.
- Geranyl diphosphate + Isopentenyl diphosphate => Farnesyl diphosphate + Diphosphate in the cytosol. Geranyltranstransferase (EC 2.5.1.10), encoded by SEED_fig_6666666_304726_peg_4947.
- Farnesyl diphosphate + H2O + Protoheme => Heme O + Diphosphate in the cytosol. Heme O synthase (EC 2.5.1.-), encoded by SEED_fig_6666666_304726_peg_669.
- Farnesyl diphosphate + 5 Isopentenyl diphosphate => All-trans-Octaprenyl diphosphate + 5 Diphosphate in the cytosol. Octaprenyl pyrophosphate synthase (EC 2.5.1.90), encoded by SEED_fig_6666666_304726_peg_4259.
- 1,4-Dihydroxy-2-naphthoate + H+ + All-trans-Octaprenyl diphosphate => 2-Demethylmenaquinol 8 + CO2 + Diphosphate in the cytosol. 1,4-dihydroxy-2-naphthoate octaprenyltransferase (EC 2.5.1.74), encoded by SEED_fig_6666666_304726_peg_3854.
- 2-Demethylmenaquinol 8 + S-Adenosyl-L-methionine => S-Adenosyl-L-homocysteine + H+ + Menaquinol 8 in the cytosol. S-adenosylmethione:2-demthylmenaquinole methyltransferase (menaquinone 8) (EC 2.1.1.163), encoded by SEED_fig_6666666_304726_peg_1003.
- 4-Hydroxybenzoate + All-trans-Octaprenyl diphosphate => 3-Octaprenyl-4-hydroxybenzoate + Diphosphate in the cytosol. Hydroxybenzoate octaprenyltransferase (EC 2.5.1.39), encoded by SEED_fig_6666666_304726_peg_1274.
- 3-Octaprenyl-4-hydroxybenzoate + H+ => 2-Octaprenylphenol + CO2 in the cytosol. Octaprenyl-hydroxybenzoate decarboxylase (EC 4.1.1.98), encoded by SEED_fig_6666666_304726_peg_3338.
- 2-Octaprenylphenol + 0.5 O2 => 2-Octaprenyl-6-hydroxyphenol in the cytosol. 2-Octaprenylphenol hydroxylase, encoded by SEED_fig_6666666_304726_peg_1001.
- Farnesyl diphosphate + 8 Isopentenyl diphosphate => 8 Diphosphate + Undecaprenyl diphosphate in the cytosol. Undecaprenyl diphosphate synthase (EC 2.5.1, 2.5.1.31, 2.5.1.), encoded by SEED_fig_6666666_304726_peg_3013.
- Isopentenyl diphosphate <=> Dimethylallyl diphosphate in the cytosol. Isopentenyl-diphosphate D-isomerase (EC 5.3.3.2), encoded by SEED_fig_6666666_304726_peg_1502.
- H+ + 1-hydroxy-2-methyl-2-(E)-butenyl 4-diphosphate + NADH => H2O + Isopentenyl diphosphate + NAD+ in the cytosol. 1-hydroxy-2-methyl-2-(E)-butenyl 4-diphosphate reductase (ipdp) (EC 1.17.1.2), encoded by SEED_fig_6666666_304726_peg_2574 or SEED_fig_6666666_304726_peg_4454.
- 2-C-methyl-D-erythritol 2,4-cyclodiphosphate + 2 Flavodoxin reduced + H+ => 2 Flavodoxin semi oxidized + 1-hydroxy-2-methyl-2-(E)-butenyl 4-diphosphate + H2O in the cytosol. 2C-methyl-D-erythritol 2,4 cyclodiphosphate dehydratase, encoded by (SEED_fig_6666666_304726_peg_1239 and SEED_fig_6666666_304726_peg_2794) or (SEED_fig_6666666_304726_peg_1239 and SEED_fig_6666666_304726_peg_476).
- 1-deoxy-D-xylulose 5-phosphate + NAD+ + O-Phospho-4-hydroxy-L-threonine => CO2 + H+ + 2 H2O + NADH + Pyridoxine 5'-phosphate + Phosphate in the cytosol. Pyridoxine 5'-phosphate synthase, encoded by SEED_fig_6666666_304726_peg_5020 or (SEED_fig_6666666_304726_peg_2630 and SEED_fig_6666666_304726_peg_5020).
- O2 + Pyridoxine 5'-phosphate => Hydrogen peroxide + Pyridoxal 5'-phosphate in the cytosol. Pyridoxine 5'-phosphate oxidase (EC 1.4.3.5), encoded by SEED_fig_6666666_304726_peg_2660 or SEED_fig_6666666_304726_peg_4094.
- D-Alanine + Pyridoxal 5'-phosphate => Pyridoxamine 5'-phosphate + Pyruvate in the cytosol. D-alanine transaminase, encoded by SEED_fig_6666666_304726_peg_5006 or SEED_fig_6666666_304726_peg_584 or (SEED_fig_6666666_304726_peg_5006 and SEED_fig_6666666_304726_peg_584).
- H2O + Pyridoxamine 5'-phosphate => Phosphate + Pyridoxamine in the cytosol. Hypothetical enyme (EC 3.1.3.74), no gene assigned.
- H2O + O2 + Pyridoxamine 5'-phosphate => Hydrogen peroxide + Ammonium + Pyridoxal 5'-phosphate in the cytosol. Pyridoxamine 5'-phosphate oxidase (EC 1.4.3.5), encoded by SEED_fig_6666666_304726_peg_2660 or SEED_fig_6666666_304726_peg_4094.
- L-Alanine + Pyridoxal 5'-phosphate => Pyridoxamine 5'-phosphate + Pyruvate in the cytosol. Alanine transaminase, encoded by SEED_fig_6666666_304726_peg_5006 or SEED_fig_6666666_304726_peg_584 or (SEED_fig_6666666_304726_peg_5006 and SEED_fig_6666666_304726_peg_584).
- ATP + L-Cysteine + 1-deoxy-D-xylulose 5-phosphate + L-Tyrosine => 4-Methyl-5-(2-phosphoethyl)-thiazole + L-Alanine + AMP + CO2 + H+ + H2O + Diphosphate + 4-Hydroxy-benzyl alcohol in the cytosol. Thiazole phosphate synthesis, encoded by SEED_fig_6666666_304726_peg_2927 or SEED_fig_6666666_304726_peg_369 or SEED_fig_6666666_304726_peg_4999 or SEED_fig_6666666_304726_peg_850 or (SEED_fig_6666666_304726_peg_1172 and SEED_fig_6666666_304726_peg_1256 and SEED_fig_6666666_304726_peg_2927) or (SEED_fig_6666666_304726_peg_1172 and SEED_fig_6666666_304726_peg_2925 and SEED_fig_6666666_304726_peg_2927) or (SEED_fig_6666666_304726_peg_1256 and SEED_fig_6666666_304726_peg_2925 and SEED_fig_6666666_304726_peg_2927) or (SEED_fig_6666666_304726_peg_1172 and SEED_fig_6666666_304726_peg_1256 and SEED_fig_6666666_304726_peg_2925 and SEED_fig_6666666_304726_peg_2927) or (SEED_fig_6666666_304726_peg_1172 and SEED_fig_6666666_304726_peg_1256 and SEED_fig_6666666_304726_peg_2927 and SEED_fig_6666666_304726_peg_369).
- 2-Methyl-4-amino-5-hydroxymethylpyrimidine diphosphate + 4-Methyl-5-(2-phosphoethyl)-thiazole + H+ => Diphosphate + Thiamin monophosphate in the cytosol. Thiamine-phosphate diphosphorylase (EC 2.5.1.3), encoded by SEED_fig_6666666_304726_peg_2926.
- ATP + Thiamin monophosphate => ADP + Thiamine diphosphate in the cytosol. Thiamine-phosphate kinase (EC 2.7.4.16), encoded by SEED_fig_6666666_304726_peg_1172 or SEED_fig_6666666_304726_peg_4999.
- H2O + Thiamine diphosphate => H+ + Phosphate + Thiamin monophosphate in the cytosol. Thiamin pyrophosphatase (EC 3.6.1.15), encoded by SEED_fig_6666666_304726_peg_4288.
- ATP + L-Cysteine + L-Glutamate => ADP + Gamma-L-Glutamyl-L-cysteine + H+ + Phosphate in the cytosol. Gamma-glutamylcysteine synthetase (EC 6.3.2.2), encoded by SEED_fig_6666666_304726_peg_3627.
- ATP + Gamma-L-Glutamyl-L-cysteine + Glycine => ADP + Reduced glutathione + H+ + Phosphate in the cytosol. Glutathione synthetase (EC 6.3.2.3), encoded by SEED_fig_6666666_304726_peg_4928 or SEED_fig_6666666_304726_peg_4987.
- Formaldehyde + Reduced glutathione <=> Hydroxymethylglutathione in the cytosol. Formaldehyde glutathione ligase (spontaneous) (EC 4.4.1.22), spontaneous (no gene).
- Hydroxymethylglutathione + NAD+ <=> S-Formylglutathione + H+ + NADH in the cytosol. Formaldehyde dehydrogenase (EC 1.1.1, 1.1.1.284), encoded by SEED_fig_6666666_304726_peg_761.
- S-Formylglutathione + H2O => Formate + Reduced glutathione + H+ in the cytosol. S-Formylglutathione hydralase (EC 3.1.2.12), encoded by SEED_fig_6666666_304726_peg_760.
- Oxidized glutathione + H+ + NADPH <=> 2 Reduced glutathione + NADP+ in the cytosol. Glutathione oxidoreductase (EC 1.8.1.7), encoded by SEED_fig_6666666_304726_peg_1307.
- ATP + L-Glutamate + TRNA (Glu) => AMP + L-Glutamyl-tRNA(Glu) + Diphosphate in the cytosol. Glutamyl-tRNA synthetase (EC 6.1.1.24), encoded by SEED_fig_6666666_304726_peg_4575 or SEED_fig_6666666_304726_peg_4981.
- L-Glutamyl-tRNA(Glu) + H+ + NADPH => L-Glutamate 1-semialdehyde + NADP+ + TRNA (Glu) in the cytosol. Glutamyl-tRNA reductase (EC 1.2.1.70), encoded by SEED_fig_6666666_304726_peg_4435.
- L-Glutamate 1-semialdehyde <=> 5-Amino-4-oxopentanoate in the cytosol. Glutamate-1-semialdehyde aminotransferase (EC 5.4.3.8), encoded by SEED_fig_6666666_304726_peg_1712 or SEED_fig_6666666_304726_peg_2721 or SEED_fig_6666666_304726_peg_3803.
- 2 5-Amino-4-oxopentanoate => H+ + 2 H2O + Porphobilinogen in the cytosol. Porphobilinogen synthase (EC 4.2.1.24), encoded by SEED_fig_6666666_304726_peg_995.
- H2O + 4 Porphobilinogen => Hydroxymethylbilane + 4 Ammonium in the cytosol. Hydroxymethylbilane synthase (EC 4.3.1.8), encoded by SEED_fig_6666666_304726_peg_3345.
- Hydroxymethylbilane => H2O + Uroporphyrinogen III in the cytosol. Uroporphyrinogen-III synthase (EC 4.2.1.75), no gene assigned.
- 2 S-Adenosyl-L-methionine + Uroporphyrinogen III => 2 S-Adenosyl-L-homocysteine + Dihydrosirohydrochlorin + H+ in the cytosol. Uroporphyrinogen methyltransferase (EC 2.1.1.107), encoded by SEED_fig_6666666_304726_peg_2217 or SEED_fig_6666666_304726_peg_3344.
- Dihydrosirohydrochlorin + NAD+ => H+ + NADH + Sirohydrochlorin in the cytosol. Sirohydrochlorin dehydrogenase (NAD) (EC 1.3.1.76), encoded by SEED_fig_6666666_304726_peg_2217.
- Fe2+ + Sirohydrochlorin => 3 H+ + Siroheme in the cytosol. Sirohydrochlorin ferrochelatase (EC 4.99.1.4), encoded by SEED_fig_6666666_304726_peg_2217.
- 4 H+ + Uroporphyrinogen III => 4 CO2 + Coproporphyrinogen III in the cytosol. Uroporphyrinogen decarboxylase (uroporphyrinogen III) (EC 4.1.1.37), encoded by SEED_fig_6666666_304726_peg_693.
- Coproporphyrinogen III + 2 H+ + O2 => 2 CO2 + 2 H2O + Protoporphyrinogen IX in the cytosol. Coproporphyrinogen oxidase (O2 required) (EC 1.3.3.3), encoded by SEED_fig_6666666_304726_peg_707.
- 1.5 O2 + Protoporphyrinogen IX => 3 H2O + Protoporphyrin in the cytosol. Protoporphyrinogen oxidase (aerobic) (EC 1.3.3.4), encoded by SEED_fig_6666666_304726_peg_2723 or SEED_fig_6666666_304726_peg_4433.
- Fe2+ + Protoporphyrin => 2 H+ + Protoheme in the cytosol. Ferrochelatase (EC 4.99.1.1), encoded by SEED_fig_6666666_304726_peg_1785.
- L-Glutamate + 2-Oxo-3-hydroxy-4-phosphobutanoate <=> 2-Oxoglutarate + O-Phospho-4-hydroxy-L-threonine in the cytosol. O-Phospho-4-hydroxy-L-threonine:2-oxoglutarate aminotransferase (EC 2.6.1.52), encoded by SEED_fig_6666666_304726_peg_2571.
- H2O + O-Phospho-4-hydroxy-L-threonine => 4-Hydroxy-L-threonine + Phosphate in the cytosol. 4-Hydroxy-L-threonine synthase (EC 4.2.3.1), encoded by SEED_fig_6666666_304726_peg_2784.
- 4-Hydroxy-L-threonine + ATP => ADP + H+ + O-Phospho-4-hydroxy-L-threonine in the cytosol. 4-Hydroxy-L-threonine kinase (EC 2.7.1), encoded by SEED_fig_6666666_304726_peg_2783.
- 2-Demethylmenaquinone 8 + S-Adenosyl-L-methionine => S-Adenosyl-L-homocysteine + H+ + Menaquinone 8 in the cytosol. S-adenosylmethione:2-demethylmenaquinone methyltransferase, encoded by SEED_fig_6666666_304726_peg_1003 or SEED_fig_6666666_304726_peg_3501.
- L-Aspartate + Menaquinone 8 => H+ + Iminoaspartate + Menaquinol 8 in the cytosol. L-aspartate oxidase, encoded by SEED_fig_6666666_304726_peg_2620.
- Dihydroxyacetone phosphate + Iminoaspartate => 2 H2O + Phosphate + Quinolinate in the cytosol. Quinolinate synthase (EC 2.5.1.72), encoded by SEED_fig_6666666_304726_peg_4266.
- 2 H+ + 5-Phospho-alpha-D-ribose 1-diphosphate + Quinolinate => CO2 + Nicotinate D-ribonucleotide + Diphosphate in the cytosol. Nicotinate-nucleotide diphosphorylase (carboxylating) (EC 2.4.2.19), encoded by SEED_fig_6666666_304726_peg_4220.
- 5-amino-1-(5-phospho-D-ribosyl)imidazole + H2O => 4-Amino-2-methyl-5-phosphomethylpyrimidine + 2 Formate + 4 H+ in the cytosol. 4-amino-2-methyl-5-phosphomethylpyrimidine synthetase, encoded by SEED_fig_6666666_304726_peg_2930.
- 4-Amino-2-methyl-5-phosphomethylpyrimidine + ATP => 2-Methyl-4-amino-5-hydroxymethylpyrimidine diphosphate + ADP in the cytosol. Phosphomethylpyrimidine kinase (EC 2.7.4.7), no gene assigned.
- 2-Methyl-4-amino-5-hydroxymethylpyrimidine diphosphate + H2O => 4-Amino-2-methyl-5-phosphomethylpyrimidine + H+ + Phosphate in the cytosol. 2-Methyl-4-amino-5-hydroxymethylpyrimidine diphosphatase, encoded by SEED_fig_6666666_304726_peg_4288.
- 5-amino-1-(5-phospho-D-ribosyl)imidazole + H2O + NAD+ => 4-Amino-2-methyl-5-phosphomethylpyrimidine + 2 Formate + 3 H+ + NADH in the cytosol. 4-amino-2-methyl-5-phosphomethylpyrimidine synthetase, encoded by SEED_fig_6666666_304726_peg_2930.
- L-Aspartate + H+ => Beta-Alanine + CO2 in the cytosol. Aspartate 1-decarboxylase (EC 4.1.1.15), encoded by SEED_fig_6666666_304726_peg_3850.
- Beta-Alanine + ATP + (R)-Pantoate => AMP + H+ + (R)-Pantothenate + Diphosphate in the cytosol. Pantothenate synthase (EC 6.3.2.1), encoded by SEED_fig_6666666_304726_peg_4571.
- ATP + (R)-Pantothenate => D-4'-Phosphopantothenate + ADP + H+ in the cytosol. Pantothenate kinase (EC 2.7.1.33), encoded by SEED_fig_6666666_304726_peg_4504.
- D-4'-Phosphopantothenate + CTP + L-Cysteine => N-((R)-4-Phosphopantothenoyl)-L-cysteine + CMP + H+ + Diphosphate in the cytosol. Phosphopantothenate-cysteine ligase (EC 6.3.2.5), encoded by SEED_fig_6666666_304726_peg_3483.
- N-((R)-4-Phosphopantothenoyl)-L-cysteine + H+ => CO2 + Pantetheine 4'-phosphate in the cytosol. Phosphopantothenoylcysteine decarboxylase (EC 4.1.1.36), encoded by SEED_fig_6666666_304726_peg_3483.
- ATP + H+ + Pantetheine 4'-phosphate => Dephospho-CoA + Diphosphate in the cytosol. Pantetheine-phosphate adenylyltransferase (EC 2.7.7.3), encoded by SEED_fig_6666666_304726_peg_1291.
- ATP + Dephospho-CoA => ADP + CoA + H+ in the cytosol. Dephospho-CoA kinase (EC 2.7.1.24), encoded by SEED_fig_6666666_304726_peg_4212.
- L-Aspartate + Ubiquinone-8 => H+ + Iminoaspartate + Ubiquinol-8 in the cytosol. L-aspartate oxidase, encoded by SEED_fig_6666666_304726_peg_2620.
- L-Aspartate + Fumarate => H+ + Iminoaspartate + Succinate in the cytosol. L-aspartate oxidase (EC 1.5.99), encoded by SEED_fig_6666666_304726_peg_2620.
- L-Aspartate + O2 => H+ + Hydrogen peroxide + Iminoaspartate in the cytosol. L-aspartate oxidase (EC 1.4.3.16), encoded by SEED_fig_6666666_304726_peg_2620.
- L-Cysteine + Dethiobiotin => L-Alanine + Biotin + 2 H+ in the cytosol. Biotin synthase (ala-L producing), encoded by SEED_fig_6666666_304726_peg_522.
- Dethiobiotin + 2 Sulfur <=> Biotin + Hydrogen sulfide in the cytosol. Biotin synthase (EC 2.8.1.6), no gene assigned.
- ATP + Cobinamide + H+ <=> Adenosyl cobinamide + Inorganic triphosphate in the cytosol. Cobinamide adenyltransferase (EC 2.5.1.17), encoded by SEED_fig_6666666_304726_peg_612.
- ATP + Cob(I)alamin + H+ <=> Adenosylcobalamin + Inorganic triphosphate in the cytosol. Cob(I)alamin adenosyltransferase (EC 2.5.1.17), encoded by SEED_fig_6666666_304726_peg_612.
- ATP + Cobinamide + H2O => Adenosyl cobinamide + Phosphate + Diphosphate in the cytosol. Cobinamide adenyltransferase, encoded by SEED_fig_6666666_304726_peg_612.
- ATP + Cob(I)alamin + H2O => Adenosylcobalamin + Phosphate + Diphosphate in the cytosol. Cob(I)alamin adenosyltransferase (EC 2.5.1.17), encoded by SEED_fig_6666666_304726_peg_612.
- Chorismate => 4-Hydroxybenzoate + Pyruvate in the cytosol. Chorismate pyruvate lyase (EC 4.1.3.40), encoded by SEED_fig_6666666_304726_peg_1275.
- GTP + H2O => Cyclic pyranopterin monophosphate + Diphosphate in the cytosol. Cyclic pyranopterin monophosphate synthase (EC 4.1.99.18), encoded by SEED_fig_6666666_304726_peg_1703 and SEED_fig_6666666_304726_peg_1706.
- Cyclic pyranopterin monophosphate + Cu2+ + 2 MoaD Protein with thiocarboxylate => 5 H+ + 2 MoaD Protein with carboxylate + Molybdopterin in the cytosol. Molybdopterin synthase, encoded by SEED_fig_6666666_304726_peg_1701 and SEED_fig_6666666_304726_peg_1702.
- ATP + H+ + MoaD Protein with carboxylate => MoaD Protein with bound AMP + Diphosphate in the cytosol. Molybdopterin synthase sulfurylase, encoded by SEED_fig_6666666_304726_peg_1715 or SEED_fig_6666666_304726_peg_369.
- IscS with bound sulfur + MoaD Protein with bound AMP + NADH => AMP + IscS sulfur acceptor protein + MoaD Protein with thiocarboxylate + NAD+ in the cytosol. MoaD sulfuration (nadh, assumed), encoded by SEED_fig_6666666_304726_peg_838 or (SEED_fig_6666666_304726_peg_1256 and SEED_fig_6666666_304726_peg_1702).
- L-Cysteine + IscS sulfur acceptor protein => L-Alanine + IscS with bound sulfur in the cytosol. ISC Cysteine desulfuration, encoded by SEED_fig_6666666_304726_peg_1256 or SEED_fig_6666666_304726_peg_838.
- ATP + H+ + Molybdopterin => Adenylated molybdopterin + Diphosphate in the cytosol. Molybdopterin adenylyltransferase (EC 2.7.7.75), encoded by SEED_fig_6666666_304726_peg_1704.
- Molybdenum cofactor + Adenylated molybdopterin => AMP + Bis-molybdenum cofactor + Cu2+ in the cytosol. Bis-molybdenum cofactor synthase, encoded by SEED_fig_6666666_304726_peg_1736.
- Bis-molybdenum cofactor + GTP + H+ => Bis-molybdopterin mono-guanine dinucleotide + Diphosphate in the cytosol. Bis-molybdopterin guanine dinucleotide synthase (single GDP), encoded by SEED_fig_6666666_304726_peg_1705.
- Bis-molybdopterin mono-guanine dinucleotide + GTP + H+ => Bis-molybdopterin guanine dinucleotide + Diphosphate in the cytosol. Bis-molybdopterin guanine dinucleotide synthase, encoded by SEED_fig_6666666_304726_peg_1705.
- 2 H+ + Molybdate + Adenylated molybdopterin => AMP + Cu2+ + H2O + Molybdenum cofactor in the cytosol. Molybdenum cofactor synthase, encoded by SEED_fig_6666666_304726_peg_1736.
- D-Ribulose 5-phosphate => 3,4-dihydroxy-2-butanone 4-phosphate + Formate + H+ in the cytosol. 3,4-Dihydroxy-2-butanone-4-phosphate synthase (EC 4.1.99.12), encoded by SEED_fig_6666666_304726_peg_2425 or SEED_fig_6666666_304726_peg_4632 or SEED_fig_6666666_304726_peg_5002.
- 4-(1-D-Ribitylamino)-5-aminouracil + 3,4-dihydroxy-2-butanone 4-phosphate => 6,7-Dimethyl-8-(1-D-ribityl)lumazine + 2 H2O + Phosphate in the cytosol. Riboflavin synthase (EC 2.5.1.78), encoded by SEED_fig_6666666_304726_peg_5001 or SEED_fig_6666666_304726_peg_616.
- 2 6,7-Dimethyl-8-(1-D-ribityl)lumazine => 4-(1-D-Ribitylamino)-5-aminouracil + Riboflavin in the cytosol. Riboflavin synthase (EC 2.5.1.9), encoded by SEED_fig_6666666_304726_peg_5001 or SEED_fig_6666666_304726_peg_5003.
- H+ + NADPH + Riboflavin => NADP+ + Reduced riboflavin in the cytosol. Flavin reductase (EC 1.5.1.41), encoded by SEED_fig_6666666_304726_peg_1063 or SEED_fig_6666666_304726_peg_3339 or SEED_fig_6666666_304726_peg_3464 or (SEED_fig_6666666_304726_peg_1062 and SEED_fig_6666666_304726_peg_1063).
- H+ + NADH + Riboflavin => NAD+ + Reduced riboflavin in the cytosol. Flavin reductase (NAD) (EC 1.5.1.41), encoded by SEED_fig_6666666_304726_peg_3339 or SEED_fig_6666666_304726_peg_3464.
- ATP + Riboflavin => ADP + FMN + H+ in the cytosol. Riboflavin kinase (EC 2.7.1.26), encoded by SEED_fig_6666666_304726_peg_4458.
- ATP + FMN + H+ => FAD + Diphosphate in the cytosol. FMN adenylyltransferase (EC 2.7.7.2), encoded by SEED_fig_6666666_304726_peg_4458.
- FMN + H+ + NADH => Reduced FMN + NAD+ in the cytosol. FMN reductase (EC 1.5.1.42), encoded by SEED_fig_6666666_304726_peg_3339 or SEED_fig_6666666_304726_peg_3715.
- FMN + H+ + NADPH => Reduced FMN + NADP+ in the cytosol. FMN reductase (EC 1.5.1.39), encoded by SEED_fig_6666666_304726_peg_1063 or SEED_fig_6666666_304726_peg_3339 or (SEED_fig_6666666_304726_peg_1062 and SEED_fig_6666666_304726_peg_1063).
- 2,3-dihydroxybenzoylserine + H2O => 2,3-Dihydroxybenzoate + L-Serine in the cytosol. 2,3-dihydroxybenzoylserine hydrolase, no gene assigned.
- 2,3-Dihydro-2,3-dihydroxybenzoate + NAD+ <=> 2,3-Dihydroxybenzoate + H+ + NADH in the cytosol. 2,3-dihydro-2,3-dihydroxybenzoate dehydrogenase (EC 1.3.1.28), encoded by SEED_fig_6666666_304726_peg_216.
- 2,3-Dihydroxybenzoate + ATP + H+ => (2,3-Dihydroxybenzoyl)adenylate + Diphosphate in the cytosol. 2,3-dihydroxybenzoate adenylate synthase (EC 2.7.7.58), encoded by SEED_fig_6666666_304726_peg_220.
- 3 (2,3-Dihydroxybenzoyl)adenylate + 3 L-seryl-AMP => 6 AMP + Enterochelin + 6 H+ in the cytosol. Enterochelin synthase, no gene assigned.
- ATP + H+ + L-Serine <=> Diphosphate + L-seryl-AMP in the cytosol. (L-seryl)adenylate synthase, encoded by SEED_fig_6666666_304726_peg_4533 or SEED_fig_6666666_304726_peg_4538.
- D-Erythrose 4-phosphate + H2O + NAD+ <=> 4-Phospho-D-erythronate + 2 H+ + NADH in the cytosol. Erythrose 4-phosphate dehydrogenase (EC 1.2.1.72), encoded by SEED_fig_6666666_304726_peg_2687 or SEED_fig_6666666_304726_peg_4561.
- 4-Phospho-D-erythronate + NAD+ <=> H+ + NADH + 2-Oxo-3-hydroxy-4-phosphobutanoate in the cytosol. Erythronate 4-phosphate (4per) dehydrogenase (EC 1.1.1.290), encoded by SEED_fig_6666666_304726_peg_4478.
- FAD + H+ + NADH => FADH2 + NAD+ in the cytosol. FAD reductase (EC 1.5.1.45), encoded by SEED_fig_6666666_304726_peg_3339.
- FAD + H+ + NADPH => FADH2 + NADP+ in the cytosol. FAD reductase (EC 1.5.1.45), encoded by SEED_fig_6666666_304726_peg_1063 or (SEED_fig_6666666_304726_peg_1062 and SEED_fig_6666666_304726_peg_1063).
- FADH2 + 2 Fe3+ => FAD + 2 Fe2+ + 2 H+ in the cytosol. Fe(III) reduction, encoded by SEED_fig_6666666_304726_peg_3339.
- ATP + GDP => AMP + H+ + Guanosine 3',5'-bis(diphosphate) in the cytosol. GDP diphosphokinase (EC 2.7.6.5), encoded by SEED_fig_6666666_304726_peg_1165 or SEED_fig_6666666_304726_peg_4645.
- H2O + Guanosine 3',5'-bis(diphosphate) => GDP + Diphosphate in the cytosol. Guanosine-3',5'-bis(diphosphate) 3'-diphosphatase (EC 3.1.7.2), encoded by SEED_fig_6666666_304726_peg_1165.
- Reduced glutathione + H2O => Cys-Gly + L-Glutamate in the periplasm. Glutathione hydralase (periplasmic) (EC 3.4.19, 3.4.19.13), encoded by SEED_fig_6666666_304726_peg_4874.
- GTP + H2O => 2-Amino-4-hydroxy-6-(erythro-1,2,3-trihydroxypropyl)dihydropteridine triphosphate + Formate + H+ in the cytosol. GTP cyclohydrolase I (EC 3.5.4.16), encoded by SEED_fig_6666666_304726_peg_1046 or SEED_fig_6666666_304726_peg_1943.
- 2-Amino-4-hydroxy-6-(erythro-1,2,3-trihydroxypropyl)dihydropteridine triphosphate + H2O => Dihydroneopterin monophosphate + H+ + Diphosphate in the cytosol. Dihydroneopterin triphosphate pyrophosphatase (EC 3.6.1.67), encoded by SEED_fig_6666666_304726_peg_1987 or SEED_fig_6666666_304726_peg_2536 or SEED_fig_6666666_304726_peg_3361 or SEED_fig_6666666_304726_peg_4664.
- Dihydroneopterin monophosphate + H2O => Dihydroneopterin + Phosphate in the cytosol. Dihydroneopterin monophosphate dephosphorylase (EC 3.6.1.-), encoded by SEED_fig_6666666_304726_peg_1987 or SEED_fig_6666666_304726_peg_2536 or SEED_fig_6666666_304726_peg_2558 or SEED_fig_6666666_304726_peg_4664.
- Dihydroneopterin <=> 6-hydroxymethyl dihydropterin + Glycolaldehyde in the cytosol. Dihydroneopterin aldolase reversible (EC 4.1.2.25), encoded by SEED_fig_6666666_304726_peg_2030.
- 6-hydroxymethyl dihydropterin + ATP => 6-hydroxymethyl-dihydropterin pyrophosphate + AMP + H+ in the cytosol. 6-hydroxymethyl-dihydropterin pyrophosphokinase (EC 2.7.6.3), encoded by SEED_fig_6666666_304726_peg_2029 or SEED_fig_6666666_304726_peg_4573.
- GTP + 3 H2O => 2,5-Diamino-6-(ribosylamino)-4-(3H)-pyrimidinone 5'-phosphate + Formate + 2 H+ + Diphosphate in the cytosol. GTP cyclohydrolase II (25drapp) (EC 3.5.4.25), encoded by SEED_fig_6666666_304726_peg_4294 or SEED_fig_6666666_304726_peg_4632.
- 2,5-Diamino-6-(ribosylamino)-4-(3H)-pyrimidinone 5'-phosphate + H+ + H2O => 5-Amino-6-(5'-phosphoribosylamino)uracil + Ammonium in the cytosol. Diaminohydroxyphosphoribosylaminopryrimidine deaminase (25drapp) (EC 3.5.4.26), encoded by SEED_fig_6666666_304726_peg_5004.
- 5-Amino-6-(5'-phosphoribosylamino)uracil + H+ + NADPH => 5-Amino-6-(5'-phosphoribitylamino)uracil + NADP+ in the cytosol. 5-amino-6-(5-phosphoribosylamino)uracil reductase (EC 1.1.1.193), encoded by SEED_fig_6666666_304726_peg_5004.
- 5-Amino-6-(5'-phosphoribitylamino)uracil + H2O => 4-(1-D-Ribitylamino)-5-aminouracil + Phosphate in the cytosol. Pyrimidine phosphatase (EC 3.1.3.-), encoded by SEED_fig_6666666_304726_peg_481.
- ATP + GTP => AMP + Guanosine 3'-diphosphate 5'-triphosphate + H+ in the cytosol. GTP diphosphokinase (EC 2.7.6.5), encoded by SEED_fig_6666666_304726_peg_4645.
- Guanosine 3'-diphosphate 5'-triphosphate + H2O => GTP + Diphosphate in the cytosol. Guanosine 3'-diphosphate 5'-triphosphate 3'-diphosphatase (EC 3.1.7.2), encoded by SEED_fig_6666666_304726_peg_1165.
- Guanosine 3'-diphosphate 5'-triphosphate + H2O => H+ + Phosphate + Guanosine 3',5'-bis(diphosphate) in the cytosol. Guanosine-5'-triphosphate,3'-diphosphate diphosphatase (EC 3.6.1.40), encoded by SEED_fig_6666666_304726_peg_3331.
- 4-Amino-5-hydroxymethyl-2-methylpyrimidine + ATP => 4-Amino-2-methyl-5-phosphomethylpyrimidine + ADP + H+ in the cytosol. Hydroxymethylpyrimidine kinase (ATP) (EC 2.7.1.49), encoded by SEED_fig_6666666_304726_peg_3096.
- Chorismate <=> Isochorismate in the cytosol. Isochorismate synthase (EC 5.4.4.2), encoded by SEED_fig_6666666_304726_peg_221.
- H2O + Isochorismate => 2,3-Dihydro-2,3-dihydroxybenzoate + Pyruvate in the cytosol. Isochorismatase (EC 3.3.2.1), encoded by SEED_fig_6666666_304726_peg_219.
- 3-Methyl-2-oxobutanoate + H2O + 5,10-Methylenetetrahydrofolate => 2-Dehydropantoate + 5,6,7,8-Tetrahydrofolate in the cytosol. 3-methyl-2-oxobutanoate hydroxymethyltransferase (EC 2.1.2.11), encoded by SEED_fig_6666666_304726_peg_4572.
- 2-Dehydropantoate + H+ + NADPH => NADP+ + (R)-Pantoate in the cytosol. 2-dehydropantoate 2-reductase (EC 1.1.1.169), encoded by SEED_fig_6666666_304726_peg_1983 or SEED_fig_6666666_304726_peg_70.
- H2O + NAD+ => AMP + 2 H+ + NMN in the cytosol. NAD diphosphatase (EC 3.6.1.9), encoded by SEED_fig_6666666_304726_peg_3099 or SEED_fig_6666666_304726_peg_4350.
- ATP + H+ + NMN => NAD+ + Diphosphate in the cytosol. Nicotinamide-nucleotide adenylyltransferase (EC 2.7.7.18), encoded by SEED_fig_6666666_304726_peg_3088.
- ATP + NAD+ => ADP + H+ + NADP+ in the cytosol. NAD kinase (EC 2.7.1.23), encoded by SEED_fig_6666666_304726_peg_4410.
- ATP + Deamino-NAD+ + Ammonium => AMP + H+ + NAD+ + Diphosphate in the cytosol. NAD synthase (nh3) (EC 6.3.1.5), encoded by SEED_fig_6666666_304726_peg_1050.
- H2O + NMN => Phosphate + N Ribosylnicotinamide C11H15N2O5 in the extracellular space. Nmn hydrolysis (EC 3.1.3.5), encoded by SEED_fig_6666666_304726_peg_1062.
- H2O + Nicotinamide => Nicotinate + Ammonium in the cytosol. Nicotinamidase (EC 3.5.1.19), encoded by SEED_fig_6666666_304726_peg_1381.
- O-Succinylbenzoyl-CoA => CoA + 1,4-Dihydroxy-2-naphthoate in the cytosol. Naphthoate synthase (EC 4.1.3.36), encoded by SEED_fig_6666666_304726_peg_4243.
- ATP + Pyridoxal => ADP + H+ + Pyridoxal 5'-phosphate in the cytosol. Pyridoxal kinase (EC 2.7.1.35), no gene assigned.